Model Exported from COBRA Toolbox (emilpaulitz/PCM): diacylglycerol synthesis, chloroplast
Organism: an organism or community that the file does not name
5 reactions and 1 gene.

1. phosphatic acid phosphatase, EC 3.1.3.4
   H2O, water [chloroplast] + [GP1001] PA(16:0/16:0) [chloroplastMembrane] → Orthophosphate [chloroplast] + [GL0201] DG(16:0/16:0) [chloroplastMembrane]
   Genes: ATAre_2_5G64580
   Evidence: PMID 17652095

2. phosphatic acid phosphatase, EC 3.1.3.4
   H2O, water [chloroplast] + [GP1001] PA(18:1(9Z)/16:0), prokaryotic [chloroplastMembrane] → Orthophosphate [chloroplast] + [GL0201] DG(18:1(9Z)/16:0), prokaryotic [chloroplastMembrane]
   Genes: ATAre_2_5G64580
   Evidence: PMID 17652095

3. phosphatic acid phosphatase, EC 3.1.3.4
   H2O, water [chloroplast] + [GP1001] PA(16:0/18:2(9Z,12Z)), eukaryotic [chloroplastMembrane] → Orthophosphate [chloroplast] + [GL0201] DG(16:0/18:2(9Z,12Z)), eukaryotic [chloroplastMembrane]
   Genes: ATAre_2_5G64580
   Evidence: PMID 17652095

4. phosphatic acid phosphatase, EC 3.1.3.4
   H2O, water [chloroplast] + [GP1001] PA(18:2(9Z,12Z)/18:2(9Z,12Z)) [chloroplastMembrane] → Orthophosphate [chloroplast] + [GL0201] DG(18:2(9Z,12Z)/18:2(9Z,12Z)) [chloroplastMembrane]
   Genes: ATAre_2_5G64580
   Evidence: PMID 17652095

5. phosphatic acid phosphatase, EC 3.1.3.4
   H2O, water [chloroplast] + [GP1001] PA(18:1(9Z)_18:2(9Z,12Z)) [chloroplastMembrane] → Orthophosphate [chloroplast] + [GL0201] DG(18:1(9Z)_18:2(9Z,12Z)) [chloroplastMembrane]
   Genes: ATAre_2_5G64580
   Evidence: PMID 17652095